Tyrosine metabolism in Streptococcus pneumoniae GA52306
Subsystem of AGORA2 Streptococcus pneumoniae GA52306, a genome-scale metabolic model of Streptococcus pneumoniae GA52306, version 2.01. It holds 3 reactions and 4 genes.

- NAD+ + Prephenate -> 3-(4-hydroxyphenyl)pyruvate + CO2 + NADH in the cytosol. prephenate dehydrogenase (EC 1.3.1.12), encoded by 760856.3.1293_15.peg.
- 2-Oxoglutarate + L-tyrosine <-> 3-(4-hydroxyphenyl)pyruvate + L-glutamate in the cytosol. Tyrosine Transaminase (EC 2.6.1.1, 2.6.1.5, 2.6.1.57, 2.6.1.9), encoded by 760856.3.1460_21.peg or 760856.3.42_18.peg.
- NADP+ + Prephenate -> 3-(4-hydroxyphenyl)pyruvate + CO2 + NADPH in the cytosol. PrephenateNADP+ oxidoreductase(decarboxylating) (EC 1.3.1.13), encoded by SPAR115_RS09540.

Genes: 760856.3.1293_15.peg, SPAR115_RS09540, 760856.3.1460_21.peg, 760856.3.42_18.peg